One subsystem of AGORA2 Streptococcus mutans NLML4, a genome-scale metabolic model of Streptococcus mutans NLML4, version 2.01: 10 reactions and 13 genes.

- D-Arabinonate ⇌ 2-Dehydro-3-deoxy-D-xylonate + H2O in the cytosol. D-Arabinonate hydro-lyase, encoded by WP_002285784.1.
- L-arabinitol + NADP+ ⇌ L-arabinose + H+ + NADPH in the cytosol. L-arabinitol:NADP oxidoreductase (EC 1.1.1.21), encoded by SMU69_RS05160.
- L-arabinose ⇌ L-Ribulose in the cytosol. L-arabinose isomerase (EC 5.3.1.4), encoded by SMU69_RS07030 or WP_002270695.1.
- D-ribose ⇌ D-ribulose in the cytosol. D ribose aldose ketose isomerase, encoded by SMU69_RS07600.
- phosphate + GDP-L-galactose ⇌ D-galactopyranose 1-phosphate + GDP + H+ in the cytosol. GDP-L-galactose phosphorylase, encoded by WP_002277856.1.
- gamma-D-Galactonolactone + H2O ⇌ D-Galactonate + H+ in the cytosol. D-Galactono-1,4-lactone hydroxyacylhydrolase, encoded by WP_002285867.1.
- ATP + D-Galacturonate ⇌ ADP + D-Galacturonate 1-phosphate in the cytosol. ATP:D-galacturonate 1-phosphotransferase, encoded by WP_002262709.1.
- L-Ribulose 5-phosphate ⇌ L-Xylulose 5-phosphate in the cytosol. L-ribulose-5-phosphate 3-epimerase (EC 5.1.3.22, 5.-.-.-), encoded by 857129.3.793_38.peg.
- L-Ribulose 5-phosphate ⇌ D-xylulose 5-phosphate(2-) in the cytosol. L-ribulose-phosphate 4-epimerase (EC 5.1.3.4), encoded by WP_002262722.1 or SMU69_RS04410.
- aldehydo-D-xylose ⇌ D-xylulose in the cytosol. xylose isomerase (EC 5.3.1.5), encoded by SMU69_RS01605 or WP_002278080.1.

Genes: WP_002285784.1, SMU69_RS05160, SMU69_RS07030, WP_002270695.1, SMU69_RS07600, WP_002277856.1, WP_002285867.1, WP_002262709.1, 857129.3.793_38.peg, WP_002262722.1, SMU69_RS04410, SMU69_RS01605, WP_002278080.1

Subsystem: Pentose and glucuronate interconversions